# Virion - Bacteriophage lambda - Escherichia coli O6:K15:H31 536 (UPEC)
KEGG pathway ecp03258
Organism: Escherichia coli O6:K15:H31 536 (UPEC) (Prokaryotes > Bacteria > Enterobacteria > Escherichia)
The steps and any description are KEGG's general ones. This genome's genes are matched to them by orthology.
Class: Genetic Information Processing > Information processing in viruses

Genes
  ECP_1172: major coat protein [K26961]
  ECP_1171: major capsid protein D [K26962]
  ECP_1170: minor capsid protein C [K21511; EC 3.4.21.-]
  ECP_1169: minor capsid protein B [K26963]
  ECP_1168: head-to-tail joining protein W [K26964]
  ECP_1167: terminase large subunit [K21512; EC 3.1.21.4]
  ECP_1166: terminase small subunit [K22014]
  ECP_1173: DNA packaging protein FI [K26965]
  ECP_1174: tail attachment protein minor capsid protein FII) [K26966]
  ECP_1175: minor tail protein Z [K26967]
  ECP_1176: minor tail protein U [K26968]
  ECP_1177: major tail protein V [K26969]
  ECP_1178: minor tail protein G [K26970]
  ECP_1179: minor tail protein T [K26971]
  ECP_1180: minor tail protein precursor H [K26972]
  ECP_1181: minor tail protein M [K26973]
  ECP_1182: minor tail protein L [K26974]
  ECP_1183: tail assembly protein K [K26975]
  ECP_1184: tail assembly protein I [K26976]
